Path2Models BMID000000141007: Dioxin degradation
Organism: Bradyrhizobium sp. (strain ORS278)
9 reactions and 10 genes.
The model assigns no subsystems; reactions are grouped by the KEGG pathway of their KEGG reaction, so a group may be only a fragment of its pathway. Arrows are two-way because the pipeline did not curate directions.

1. 2,3-Dihydroxy-4'-chlorobiphenyl:oxygen 1,2-oxidoreductase (decyclizing), EC 1.13.11.39
   H(+) + 2-Hydroxy-6-oxo-6-(4'-chlorophenyl)-hexa-2,4-dienoate ⇌ dioxygen + 4'-chlorobiphenyl-2,3-diol  (intracellular)
   Genes: BRADO6043

2. biphenyl,NADH2:oxygen oxidoreductase (2,3-hydroxylating), EC 1.14.12.18
   H(+) + NADH(2-) + biphenyl + dioxygen ⇌ (1S,2R)-3-phenylcyclohexa-3,5-diene-1,2-diol + NAD(+)  (intracellular)
   Genes: BRADO2481 or BRADO2491 or BRADO3963 or BRADO4349

3. biphenyl,NADH:oxygen oxidoreductase (2,3-hydroxylating), EC 1.14.12.18
   H(+) + biphenyl + dioxygen + NADPH ⇌ (1S,2R)-3-phenylcyclohexa-3,5-diene-1,2-diol + NADP(+)  (intracellular)
   Genes: BRADO2481 or BRADO2491 or BRADO3963 or BRADO4349

4. R05262, EC 1.14.12.18
   H(+) + dioxygen + NADPH + 4-chlorobiphenyl ⇌ NADP(+) + (1S,2R)-3-(4-chlorophenyl)cyclohexa-3,5-diene-1,2-diol  (intracellular)
   Genes: BRADO2481 or BRADO2491 or BRADO3963 or BRADO4349

5. biphenyl,NADH:oxygen oxidoreductase (2,3-hydroxylating), EC 1.14.12.18
   H(+) + NADH(2-) + dioxygen + 4-chlorobiphenyl ⇌ (1S,2R)-3-(4-chlorophenyl)cyclohexa-3,5-diene-1,2-diol + NAD(+)  (intracellular)
   Genes: BRADO2481 or BRADO2491 or BRADO3963 or BRADO4349

6. salicylate,NADH:oxygen oxidoreductase (1-hydroxylating, decarboxylating), EC 1.14.13.1
   2 H(+) + NADH(2-) + salicylate + dioxygen ⇌ CO(2) + catechol + H2O + NAD(+)  (intracellular)
   Genes: BRADO2935

7. 4-Oxalocrotonate carboxy-lyase, EC 4.1.1.77
   H(+) + (3E)-2-oxohex-3-enedioate ⇌ CO(2) + 2-Hydroxy-2,4-pentadienoate  (intracellular)
   Genes: BRADO5041

8. Biphenyl-2,3-diol:oxygen 1,2-oxidoreductase (decyclizing), EC 1.13.11.39
   H(+) + 2,6-Dioxo-6-phenylhexa-3-enoate ⇌ biphenyl-2,3-diol + dioxygen  (intracellular)
   Genes: BRADO6043

9. R03966, EC 5.3.2.-, 5.3.2.6
   (3E)-2-oxohex-3-enedioate ⇌ (3E)-2-oxohex-3-enedioate  (intracellular)
   Genes: BRADO1934 or BRADO3258 or BRADO6037